EMBL GEMs Campylobacter lari RM2100 RM2100 ATCC BAA 1060D: Cysteine Metabolism
Organism: Campylobacter lari RM2100 RM2100 ATCC BAA 1060D
10 reactions and 9 genes.
The model file names no subsystems; reactions are grouped by the subsystem or pathway that their identifiers have in BiGG, VMH, KEGG or MetaCyc, so a group may be only a fragment of its pathway.

1. Alanyl aminopeptidase (cys-gly), EC 3.4.13.18
   Cys-Gly + H2O -> L-Cysteine + Glycine  (cytosol)
   Genes: WP_012661279.1 or WP_012661390.1

2. Cysteine synthase  Thiosulfate, EC 2.5.1.47, 2.5.1.49, 4.2.99.8
   O-Acetyl-L-serine + Reduced thioredoxin + Thiosulfate <-> Acetate + L-Cysteine + H+ + Sulfite + Oxidized thioredoxin  (cytosol)
   Genes: WP_012661928.1

3. Cysteine Desulfhydrase, EC 4.4.1.8
   L-Cysteine + H2O -> Hydrogen sulfide + Ammonium + Pyruvate  (cytosol)
   Genes: WP_012661026.1

4. Cysteine synthase, EC 2.5.1.65
   O-Acetyl-L-serine + Hydrogen sulfide -> Acetate + L-Cysteine + H+  (cytosol)
   Genes: WP_012661928.1

5. Cysteine synthase, EC 2.5.1.47, 2.5.1.65
   O-Acetyl-L-serine + Hydrogen sulfide -> Acetate + L-Cysteine  (cytosol)
   Genes: WP_012661928.1

6. 3',5'-bisphosphate nucleotidase, EC 3.1.3.7
   H2O + Adenosine 3',5'-bisphosphate -> AMP + Phosphate  (cytosol)
   Genes: WP_041570260.1

7. Sulfate adenyltransferase, EC 2.7.7.4
   ATP + GTP + H2O + Sulfate -> Adenosine 5'-phosphosulfate + GDP + Phosphate + Diphosphate  (cytosol)
   Genes: WP_012661177.1

8. Adenylyl-sulfate kinase, EC 2.7.1.25
   Adenosine 5'-phosphosulfate + ATP -> ADP + H+ + 3'-Phosphoadenylyl sulfate  (cytosol)
   Genes: WP_012661060.1

9. Serine O-acetyltransferase, EC 2.3.1.30
   Acetyl-CoA + L-Serine <-> O-Acetyl-L-serine + CoA  (cytosol)
   Genes: WP_012661458.1

10. O-acetyl-L-serine sulfhydrylase, EC 2.5.1.47
   O-Acetyl-L-serine + Thiosulfate -> Acetate + S-Sulfo-L-cysteine  (cytosol)
   Genes: WP_012661928.1 or WP_012662170.1